One subsystem of SRR9206367.asm1 (Gibbons-Lab/2021_microbiome_course_data), a genome-scale metabolic model of an organism or community that the file does not name: 8 reactions and 5 genes.
The model file names no subsystems; reactions are grouped by the subsystem or pathway that their identifiers have in BiGG, VMH, KEGG or MetaCyc, so a group may be only a fragment of its pathway.

reaction | equation | compartment | EC | gene rule | PMID
DGTP:pyruvate 2-O-phosphotransferase, cytosol | DGDP + H+ + Phosphoenolpyruvate => DGTP + Pyruvate | cytosol | 2.7.1.40 | k141_10_57 | -
Allantoin transport in via proton symport | Allantoin [extracellular space] + H+ [extracellular space] => Allantoin [cytosol] + H+ [cytosol] | several | - | - | -
AP3S | ADP + ATP + 4 H+ => P1,P3-Bis(5-adenosyl) triphosphate + Diphosphate | cytosol | - | k141_35_396 | -
TPHAP | H2O + P1,P3-Bis(5-adenosyl) triphosphate => ADP + AMP + 5 H+ | cytosol | - | - | -
Deoxyguanosine kinase | ATP + Deoxyguanosine => ADP + DGMP + H+ | cytosol | 2.7.1.113, 2.7.1.145, 2.7.1.74 | k141_10_38 or k141_23_161 | -
GDPDPKE | ATP + GTP + 6 H+ => AMP + PppGpp | cytosol | - | k141_23_195 | -
PPGPPDPE | H2O + PppGpp => GTP + 7 H+ + Diphosphate | cytosol | - | k141_23_195 | -
DATP:pyruvate O2-phosphotransferase Purine metabolism EC:2.7.1.40 | DADP + H+ + Phosphoenolpyruvate => DATP + Pyruvate | cytosol | 2.7.1.40 | k141_10_57 | -

Genes: k141_10_57, k141_35_396, k141_10_38, k141_23_161, k141_23_195

Subsystem: Purine metabolism